Purine metabolism in Yarrowia lipolytica
Subsystem of Genome-scale model of Yarrowia lipolytica W29 (yhong075-sketch/iyali26_gem), a genome-scale metabolic model of Yarrowia lipolytica. It holds 86 reactions and 58 genes.

1. 3',5'-cyclic-nucleotide phosphodiesterase (R30), EC 3.1.4.17, 3.1.4.35
   H2O + 3',5'-cyclic dAMP → dAMP  (cytoplasm)
   Genes: COBRAProtein38

2. 5'-nucleotidase (dAMP) (R980), EC 3.1.3.5, 3.1.3.2, 3.1.3.31, 3.1.3.89
   H2O + dAMP → phosphate + 2'-deoxyadenosine  (cytoplasm)
   Genes: COBRAProtein871 or YALI1_C27229g

3. purine-nucleoside phosphorylase (deoxyadenosine) (R678), EC 2.4.2.1
   phosphate + 2'-deoxyadenosine ⇌ adenine + 2-deoxy-D-ribofuranose 1-phosphate  (cytoplasm)
   Genes: YALI1_F37714g

4. adenine phosphoribosyltransferase (R114), EC 2.4.2.7
   adenine + PRPP + 5 H+_p+1 → AMP + diphosphate  (cytoplasm)
   Genes: COBRAProtein102

5. purine-nucleoside phosphorylase (adenosine) (R676), EC 2.4.2.1
   phosphate + adenosine ⇌ adenine + alpha-D-ribose 1-phosphate  (cytoplasm)
   Genes: YALI1_F37714g

6. phosphopentomutase (R649), EC 5.4.2.2
   alpha-D-ribose 1-phosphate ⇌ ribose-5-phosphate  (cytoplasm)
   Genes: YALI1_E02832g or YALI1_E02616g

7. phosphoribosylpyrophosphate synthetase (R658), EC 2.7.6.1
   ATP + ribose-5-phosphate → 5 H+_p+1 + AMP + PRPP  (cytoplasm)
   Genes: (YALI1_B01428g and COBRAProtein579) or (YALI1_B01428g and YALI1_F32363g)

8. 5'-phosphoribosylformyl glycinamidine synthetase (R59), EC 6.3.5.3
   H2O + L-glutamine + ATP + 5'-phosphoribosyl-N-formylglycineamide + H+_p+1 → phosphate + L-glutamate + ADP + 5'-phosphoribosyl-N-formylglycineamidine  (cytoplasm)
   Genes: YALI1_F37559g

9. phopshoribosylaminoimidazole synthetase (R628), EC 6.3.3.1, 6.3.4.13
   ATP + 5'-phosphoribosyl-N-formylglycineamidine → phosphate + ADP + 5'-phosphoribosyl-5-aminoimidazole  (cytoplasm)
   Genes: COBRAProtein556

10. phosphoribosylaminoimidazole-carboxylase (R653), EC 4.1.1.21
   H2O + CO2 + ATP + 5'-phosphoribosyl-5-aminoimidazole → 2 H+_p+1 + phosphate + ADP + phosphoribosyl-carboxy-aminoimidazole  (cytoplasm)
   Genes: YALI1_B30090g

11. adenosylmethionine-8-amino-7-oxononanoate transaminase (R119), EC 2.6.1.62
   8-amino-7-oxononanoate + S-adenosyl-L-methionine ⇌ 7,8-diaminononanoate + S-adenosyl-4-methylthio-2-oxobutanoate + H+_p+1  (cytoplasm)
   Genes: YALI1_E25585g or COBRAProtein108 or YALI1_C07360g

12. adenylosuccinate lyase (AICAR) (R124), EC 4.3.2.2
   5'-phosphoribosyl-4-(N-succinocarboxamide)-5-aminoimidazole + 2 H+_p+1 → AICAR + fumarate  (cytoplasm)
   Genes: YALI1_B22614g

13. phosphoribosylaminoimidazolecarboxamide formyltransferase (R654), EC 2.1.2.3
   AICAR + 10-formyl-THF + 2 H+_p+1 ⇌ THF + phosphoribosyl-formamido-carboxamide  (cytoplasm)
   Genes: YALI1_D32209g

14. inosine monophosphate cyclohydrolase (R421), EC 3.5.4.10
   phosphoribosyl-formamido-carboxamide + 2 H+_p+1 ⇌ H2O + IMP  (cytoplasm)
   Genes: YALI1_D32209g

15. 5'-nucleotidase (IMP) (R57), EC 3.1.3.5, 3.1.3.99
   H2O + IMP → phosphate + inosine  (cytoplasm)
   Genes: COBRAProtein58

16. inosine phosphorylase (R683), EC 2.4.2.1
   phosphate + inosine ⇌ hypoxanthine + alpha-D-ribose 1-phosphate  (cytoplasm)
   Genes: YALI1_F37714g

17. hypoxanthine phosphoribosyltransferase (Hypoxanthine) (R414), EC 2.4.2.8
   PRPP + hypoxanthine + 5 H+_p+1 → IMP + diphosphate  (cytoplasm)
   Genes: YALI1_E19958g

18. adenylosuccinate synthase (R126), EC 6.3.4.4
   IMP + GTP + L-aspartate → 4 H+_p+1 + phosphate + adenylo-succinate + GDP  (cytoplasm)
   Genes: COBRAProtein115

19. adenylosuccinate lyase (R125), EC 4.3.2.2
   adenylo-succinate + 4 H+_p+1 ⇌ AMP + fumarate  (cytoplasm)
   Genes: YALI1_B22614g

20. Ap4A hydrolase (R149), EC 3.6.1.41
   H2O + P(1),P(4)-bis(5'-adenosyl) tetraphosphate + 4 H+_p+1 ⇌ 2 ADP  (cytoplasm)
   Genes: COBRAProtein172

21. ATP adenylyltransferase (R168)
   H+_p+1 + ADP + GTP → phosphate + P1-(5'-adenosyl),P4-(5'-guanosyl) tetraphosphate  (cytoplasm)
   Genes: YALI1_F37916g

22. glycinamide ribotide transformylase (R355), EC 2.1.2.2
   10-formyl-THF + 5-phospho-ribosyl-glycineamide + H+_p+1 → 5'-phosphoribosyl-N-formylglycineamide + THF  (cytoplasm)
   Genes: YALI1_D03865g

23. GMP synthase (R369), EC 6.3.5.2
   H2O + L-glutamine + ATP + xanthosine-5-phosphate + 2 H+_p+1 → L-glutamate + AMP + GMP + diphosphate  (cytoplasm)
   Genes: COBRAProtein396

24. guanylate kinase (R381), EC 2.7.4.8
   GMP + ATP ⇌ ADP + GDP  (cytoplasm)
   Genes: YALI1_C23511g

25. guanylate kinase (GMP:dATP) (R382), EC 2.7.4.8
   GMP + dATP ⇌ GDP + dADP  (cytoplasm)
   Genes: YALI1_C23511g

26. nucleoside diphosphate kinase (R590), EC 2.7.4.6
   ATP + dADP ⇌ ADP + dATP  (cytoplasm)
   Genes: YALI1_F12874g

27. deoxyadenylate kinase (R1085), EC 2.7.4.3, 2.7.4.13, 2.7.4.4, 2.7.4.11
   dAMP + ATP ⇌ ADP + dADP  (cytoplasm)
   Genes: YALI1_F12969g or YALI1_B29895g

28. 5'-nucleotidase (GMP) (R985), EC 3.1.3.5, 3.1.3.-, 3.1.3.2
   H2O + GMP → phosphate + guanosine  (cytoplasm)
   Genes: COBRAProtein871 or YALI1_C27229g

29. gnnuc (R370), EC 3.2.2.1, 3.2.2.8
   guanosine + H2O → D-ribose + guanine  (cytoplasm)
   Genes: YALI1_F05220g

30. guanine deaminase (R379), EC 3.5.4.3
   H2O + guanine → ammonium + 9H-xanthine  (cytoplasm)
   Genes: COBRAProtein408

31. purine-nucleoside phosphorylase (xanthosine) (R684), EC 2.4.2.1
   phosphate + xanthosine ⇌ 9H-xanthine + alpha-D-ribose 1-phosphate  (cytoplasm)
   Genes: YALI1_F37714g

32. xanthine phosphoribosyltransferase (R800), EC 2.4.2.8, 2.4.2.22
   PRPP + 9H-xanthine + 3 H+_p+1 → diphosphate + xanthosine-5-phosphate  (cytoplasm)
   Genes: YALI1_E19958g

33. 5'-nucleotidase (XMP) (R986), EC 3.1.3.5
   H2O + xanthosine-5-phosphate + 2 H+_p+1 → phosphate + xanthosine  (cytoplasm)
   Genes: COBRAProtein871 or YALI1_C27229g

34. xanthine dehydrogenase (R1953), EC 1.17.1.4, 1.1.1.204
   H2O + NAD + 9H-xanthine → NADH + urate  (cytoplasm)
   Genes: COBRAProtein973

35. urate oxidase (R1954), EC 1.7.3.3
   H2O + oxygen + urate → hydrogen peroxide + 5-hydroxyisourate  (cytoplasm)
   Genes: YALI1_F12895g

36. hydroxyisourate hydrolase (R1955), EC 3.5.2.17
   H2O + 5-hydroxyisourate → OHCU  (cytoplasm)
   Genes: YALI1_F29836g

37. OHCU decarboxylase (R1956), EC 4.1.1.97, 4.1.1.-
   OHCU ⇌ CO2 + allantoin  (cytoplasm)
   Genes: COBRAProtein976

38. allantoinase (R139), EC 3.5.2.5
   H2O + allantoin ⇌ allantoate  (cytoplasm)
   Genes: YALI1_F30479g

39. allantoate amidinohydrolase (R138), EC 3.5.3.4
   H2O + allantoate ⇌ urea + ureidoglycolic acid  (cytoplasm)
   Genes: YALI1_D22906g

40. ureidoglycolate hydrolase (R785), EC 3.5.3.19, 4.3.2.3
   ureidoglycolic acid → glyoxylate + urea  (cytoplasm)
   Genes: YALI1_F09856g

41. guanosine phosphorylase (R681), EC 2.4.2.1
   phosphate + guanosine ⇌ guanine + alpha-D-ribose 1-phosphate  (cytoplasm)
   Genes: YALI1_F37714g

42. guanine phosphoribosyltransferase (R380), EC 2.4.2.7, 2.4.2.-, 2.4.2.8, 2.4.2.22
   PRPP + guanine + 5 H+_p+1 → GMP + diphosphate  (cytoplasm)
   Genes: YALI1_E19958g

43. purine-nucleoside phosphorylase (deoxyguanosine) (R679), EC 2.4.2.1
   phosphate + 2'-deoxyguanosine ⇌ 2-deoxy-D-ribofuranose 1-phosphate + guanine  (cytoplasm)
   Genes: YALI1_F37714g

44. purine-nucleoside phosphorylase (deoxyinosine) (R680), EC 2.4.2.1
   phosphate + 2'-deoxyinosine ⇌ 2-deoxy-D-ribofuranose 1-phosphate + hypoxanthine  (cytoplasm)
   Genes: YALI1_F37714g

45. nucleoside diphosphate kinase (R596), EC 2.7.4.6
   ATP + dIDP ⇌ ADP + dITP + H+_p+1  (cytoplasm)
   Genes: YALI1_F12874g

46. phosphoribosyl amino imidazolesuccinocarbozamide synthetase (R650)
   ATP + L-aspartate + phosphoribosyl-carboxy-aminoimidazole ⇌ H+_p+1 + phosphate + ADP + 5'-phosphoribosyl-4-(N-succinocarboxamide)-5-aminoimidazole  (cytoplasm)
   Genes: COBRAProtein574

47. phosphoribosylpyrophosphate amidotransferase (R657), EC 2.4.2.14
   H2O + L-glutamine + PRPP + 4 H+_p+1 → L-glutamate + diphosphate + 5-phosphoribosylamine  (cytoplasm)
   Genes: YALI1_B20153g

48. phosphoribosylglycinamidine synthetase (R656), EC 6.3.4.13, 6.3.3.1
   ATP + L-glycine + 5-phosphoribosylamine → phosphate + ADP + 5-phospho-ribosyl-glycineamide  (cytoplasm)
   Genes: COBRAProtein556

49. glycinamide ribonucleotide transformylase (R1892), EC 2.1.2.-, 4.1.1.21
   formate + ATP + 5-phospho-ribosyl-glycineamide → phosphate + ADP + 5'-phosphoribosyl-N-formylglycineamide + H+_p+1  (cytoplasm)
   Genes: YALI1_B30090g

50. ADP-ribose ribophosphohydrolase (R1912), EC 3.6.1.13, 3.6.1.-, 3.6.1.21, 3.6.1.53
   H2O + ADP-ribose + 2 H+_p+1 → AMP + ribose-5-phosphate  (cytoplasm)
   Genes: YALI1_F33579g

51. 2'-Deoxyinosine-5'-triphosphate pyrophosphohydrolase (R1952), EC 3.6.1.19, 3.6.1.66
   H2O + dITP → H+_p+1 + diphosphate + 2'-deoxyinosine-5-phosphate  (cytoplasm)
   Genes: COBRAProtein966

52. IMP dehydrogenase (R417), EC 1.1.1.205
   H2O + IMP + NAD → 2 H+_p+1 + NADH + xanthosine-5-phosphate  (cytoplasm)
   Genes: YALI1_D27148g

53. 3',5'-cyclic-nucleotide phosphodiesterase (R31), EC 3.1.4.17, 3.1.4.35
   H2O + 3',5'-cyclic IMP → IMP  (cytoplasm)
   Genes: COBRAProtein38

54. 3',5'-cyclic-nucleotide phosphodiesterase (R33), EC 3.1.4.17, 3.1.4.35
   H2O + 3',5'-cyclic CMP → CMP  (cytoplasm)
   Genes: COBRAProtein38

55. adenosine monophosphate deaminase (R116), EC 3.5.4.6, 3.5.4.17
   H2O + AMP → ammonium + IMP  (cytoplasm)
   Genes: COBRAProtein104

56. adenylate cyclase (R120), EC 4.6.1.1
   ATP → 3',5'-cyclic AMP + diphosphate  (cytoplasm)
   Genes: YALI1_B24424g

57. 3',5'-cyclic-nucleotide phosphodiesterase (R29), EC 3.1.4.17, 3.1.4.35
   H2O + 3',5'-cyclic AMP → AMP  (cytoplasm)
   Genes: YALI1_E38561g or COBRAProtein38

58. adenylate kinase (R121), EC 2.7.4.3
   AMP + ATP ⇌ 2 ADP  (cytoplasm)
   Genes: COBRAProtein112 or YALI1_B29895g

59. adenylate kinase (R122), EC 2.7.4.10
   ATP + AMP ⇌ 2 ADP  (mitochondria)
   Genes: YALI1_F33951g

60. adenylate kinase (GTP) (R123), EC 2.7.4.10
   AMP + GTP ⇌ ADP + GDP  (mitochondria)
   Genes: YALI1_F33951g

61. ATP adenylyltransferase (R167), EC 2.7.7.53
   ATP + ADP → 4 H+_p+1 + phosphate + P(1),P(4)-bis(5'-adenosyl) tetraphosphate  (cytoplasm)
   Genes: YALI1_F37916g

62. ATP adenylyltransferase (R169), EC 2.7.7.53
   GTP + GDP → 4 H+_p+1 + phosphate + P(1),P(4)-bis(5'-guanosyl) tetraphosphate  (cytoplasm)
   Genes: YALI1_F37916g

63. NAD nucleosidase nuclear (R567), EC 3.2.2.5
   H2O + NAD → 2 H+_p+1 + ADP-ribose + nicotinamide  (nucleus)
   Genes: YALI1_D26320g or YALI1_D02416g or YALI1_F15334g

64. nucleoside diphosphatase (R583), EC 3.6.1.5
   H2O + ADP → phosphate + AMP  (cytoplasm)
   Genes: YALI1_C27061g

65. nucleoside diphosphatase (R584), EC 3.6.1.5, 3.6.1.42, 3.6.1.6
   H2O + GDP → phosphate + GMP  (cytoplasm)
   Genes: YALI1_C27061g or YALI1_A01198g

66. nucleoside diphosphate kinase (R594), EC 2.7.4.6
   ATP + GDP ⇌ ADP + GTP  (cytoplasm)
   Genes: YALI1_F12874g

67. nucleoside triphosphatase (R598), EC 3.6.1.5
   H2O + GTP → phosphate + GDP  (cytoplasm)
   Genes: YALI1_C27061g

68. purine-nucleoside phosphorylase (adenosine) (R677), EC 2.4.2.1
   phosphate + adenosine ⇌ adenine + alpha-D-ribose 1-phosphate  (mitochondria)
   Genes: YALI1_F37714g

69. guanosine phosphorylase (R682), EC 2.4.2.1
   phosphate + guanosine ⇌ alpha-D-ribose 1-phosphate + guanine  (mitochondria)
   Genes: YALI1_F37714g

70. ribonucleoside-triphosphate reductase (ATP) (R702), EC 1.17.4.2
   ATP + TRX1 → H2O + dATP + TRX1-disulphide  (cytoplasm)
   Genes: YALI1_F02309g

71. ribonucleoside-triphosphate reductase (GTP) (R704), EC 1.17.4.2
   GTP + TRX1 → H2O + TRX1-disulphide + dGTP  (cytoplasm)
   Genes: YALI1_F02309g

72. nucleoside diphosphate kinase (R592), EC 2.7.4.6
   ATP + dGDP ⇌ ADP + dGTP  (cytoplasm)
   Genes: YALI1_F12874g

73. 2'-Deoxyguanosine 5'-triphosphate diphosphohydrolase (R1945), EC 3.6.1.19, 3.6.1.66
   H2O + dGTP → diphosphate + dGMP  (cytoplasm)
   Genes: COBRAProtein966

74. deoxyguanylate kinase (dGMP:ATP) (R261), EC 2.7.4.8
   ATP + dGMP ⇌ ADP + dGDP  (cytoplasm)
   Genes: YALI1_C23511g

75. 5'-nucleotidase (dGMP) (R982), EC 3.1.3.5, 3.1.3.2, 3.1.3.31, 3.1.3.89
   H2O + dGMP → phosphate + 2'-deoxyguanosine  (cytoplasm)
   Genes: COBRAProtein871 or YALI1_C27229g

76. ribonucleotide reductase (R706), EC 1.17.4.1
   ADP + TRX1 → H2O + dADP + TRX1-disulphide  (cytoplasm)
   Genes: YALI1_D04261g or YALI1_F39330g or YALI1_B05072g

77. ribonucleotide reductase (R710), EC 1.17.4.1
   GDP + TRX1 → H2O + dGDP + TRX1-disulphide  (cytoplasm)
   Genes: YALI1_D04261g or YALI1_F39330g or YALI1_B05072g

78. 5'-nucleotidase (AMP) (R979), EC 3.1.3.5, 3.1.3.-, 3.1.3.1, 3.1.3.2
   H2O + AMP → phosphate + adenosine  (cytoplasm)
   Genes: COBRAProtein871 or YALI1_C27229g

79. adenosine kinase (R115), EC 2.7.1.20
   ATP + adenosine → AMP + ADP  (cytoplasm)
   Genes: YALI1_F30754g

80. GTP diphosphohydrolase (diphosphate-forming); (R1934), EC 3.6.1.19, 3.6.1.66
   H2O + GTP → GMP + diphosphate  (cytoplasm)
   Genes: COBRAProtein966

81. GTP diphosphate-lyase (cyclizing; 3',5'-cyclic-GMP-forming) (R1935), EC 4.6.1.1
   GTP → 3',5'-cyclic GMP + diphosphate  (cytoplasm)
   Genes: YALI1_B24424g

82. 3',5'-cyclic-nucleotide phosphodiesterase (R32), EC 3.1.4.17, 3.1.4.35
   H2O + 3',5'-cyclic GMP → GMP  (cytoplasm)
   Genes: COBRAProtein38

83. nucleoside diphosphatase (R588), EC 3.6.1.5
   H2O + IDP → phosphate + IMP  (cytoplasm)
   Genes: YALI1_C27061g

84. nucleoside diphosphate kinase (R595), EC 2.7.4.6
   ATP + IDP ⇌ ADP + ITP  (cytoplasm)
   Genes: YALI1_F12874g

85. nucleoside triphosphatase (R601), EC 3.6.1.5
   H2O + ITP → phosphate + IDP  (cytoplasm)
   Genes: YALI1_C27061g

86. Inosine 5'-triphosphate pyrophosphohydrolase (R1944), EC 3.6.1.19, 3.6.1.66
   H2O + ITP → IMP + diphosphate  (cytoplasm)
   Genes: COBRAProtein966

Genes: YALI1_E38561g, COBRAProtein38, COBRAProtein58, YALI1_F37559g, COBRAProtein102, YALI1_F30754g, COBRAProtein104, YALI1_E25585g, COBRAProtein108, YALI1_C07360g, YALI1_B24424g, COBRAProtein112, YALI1_B29895g, YALI1_F33951g, YALI1_B22614g, COBRAProtein115, YALI1_D22906g, YALI1_F30479g, COBRAProtein172, YALI1_F37916g, YALI1_C23511g, YALI1_D03865g, COBRAProtein396, YALI1_F05220g, COBRAProtein408, YALI1_E19958g, YALI1_D27148g, YALI1_D32209g, YALI1_D26320g, YALI1_D02416g, YALI1_F15334g, YALI1_C27061g, YALI1_A01198g, YALI1_F12874g, COBRAProtein556, YALI1_E02832g, YALI1_E02616g, COBRAProtein574, YALI1_B30090g, YALI1_B20153g, YALI1_B01428g, COBRAProtein579, YALI1_F32363g, YALI1_F37714g, YALI1_F02309g, YALI1_D04261g, YALI1_F39330g, YALI1_B05072g, YALI1_F09856g, COBRAProtein871, YALI1_C27229g, YALI1_F12969g, YALI1_F33579g, COBRAProtein966, COBRAProtein973, YALI1_F12895g, YALI1_F29836g, COBRAProtein976